One subsystem of AGORA2 Campylobacter coli 7 1, a genome-scale metabolic model of Campylobacter coli 7 1, version 2.01: 27 reactions and 30 genes.

1. 1-Pyrroline-4-hydroxy-2-carboxylate aminohydrolase (decyclizing), EC 3.5.4.22
   1-Pyrroline-4-hydroxy-2-carboxylate + H2O + H+ ⇌ 2,5-Dioxopentanoate + Ammonium  (cytosol)
   Genes: CCO4_RS00655

2. acetylglutamate kinase, EC 2.7.2.8
   N-acetyl-L-glutamate(2-) + ATP → N-acetyl-L-gamma-glutamyl phosphate(3-) + ADP  (cytosol)
   Genes: 887281.3.827_2.peg

3. N-acetylornithine carbamoyltransferase, EC 2.1.3.9
   N(2)-acetyl-L-ornithine + Carbamoyl phosphate → N-Acetyl-L-citrulline + phosphate  (cytosol)
   Genes: WP_002783049.1 or CCO4_RS05030

4. acetylornithine transaminase, EC 2.6.1.11
   N(2)-acetyl-L-ornithine + 2-Oxoglutarate ⇌ 2-acetamido-5-oxopentanoate + L-glutamate  (cytosol)
   Genes: 887281.3.828_7.peg

5. glutamate 5-kinase, EC 2.7.2.11
   ATP + L-glutamate → ADP + L-Glutamate 5-phosphate  (cytosol)
   Genes: 887281.3.126.peg

6. Glutamate-5-semialdehyde dehydrogenase, reversible, EC 1.2.1.41
   L-Glutamate 5-phosphate + H+ + NADPH ⇌ L-Glutamate 5-semialdehyde + NADP+ + phosphate  (cytosol)
   Genes: 887281.3.520.peg

7. Adenosylmethionine Decarboxylase, EC 4.1.1.50
   S-Adenosyl-L-methionine + H+ → S-Adenosylmethioninamine + CO2  (cytosol)

8. allophanate hydrolase, EC 3.5.1.54
   Allophanate + H2O + 3 H+ → 2 CO2 + 2 Ammonium  (cytosol)
   Genes: (WP_002781024.1 or FOC43_RS08495) or (CCO4_RS02160 and CCO4_RS02155)

9. amidase, EC 3.5.1.4
   4-Guanidinobutanamide + H2O → 4-Guanidinobutanoate + Ammonium  (cytosol)
   Genes: CCO4_RS01065

10. L-Arginine:glycine amidinotransferase
   4-Aminobutanoate + L-arginine ⇌ 4-Guanidinobutanoate + Ornithine  (cytosol)
   Genes: CCO4_RS05965 or WP_002812383.1

11. amidase, EC 3.5.1.4
   H2O + 2-Phenylacetamide → Ammonium + phenylacetate  (cytosol)
   Genes: CCO4_RS01065

12. amidase, EC 3.5.1.4
   Acetamide + H2O → Acetate + Ammonium  (cytosol)
   Genes: CCO4_RS01065

13. amidase, EC 3.5.1.4
   Acrylamide + H2O → acrylate + Ammonium  (cytosol)
   Genes: CCO4_RS01065

14. arginine decarboxylase, EC 4.1.1.19
   L-arginine + H+ → agmatinium(2+) + CO2  (cytosol)
   Genes: speA or CCO4_RS01280

15. Creatinine iminohydrolase
   creatinine + H2O + H+ ⇌ N-Methylhydantoin + Ammonium  (cytosol)
   Genes: CCO4_RS04720

16. L-Erythro-4-Hydroxyglutamate:2-Oxoglutarate Aminotransferase, EC 2.6.1.1
   2-Oxoglutarate + erythro-4-hydroxy-L-glutamate(1-) → 4-hydroxy-2-oxoglutarate(2-) + L-glutamate  (cytosol)
   Genes: FOC43_RS03865 or CCO4_RS01290 or CCO4_RS02440 or WP_002778622.1

17. 2-dehydro-3-deoxy-phosphogluconate aldolase, EC 4.1.2.14
   4-hydroxy-2-oxoglutarate(2-) ⇌ glyoxylate + Pyruvate  (cytosol)
   Genes: (CCO4_RS00275 and CCO4_RS00275) or CCO4_RS00275

18. gamma-glutamyl-gamma aminobutyric acid dehydrogenase, EC 1.2.1.-
   gamma-glutamyl-gamma-butyraldehyde + H2O + NADP+ ⇌ gamma-glutamyl-gamma aminobutyric acid + 2 H+ + NADPH  (cytosol)
   Genes: WP_002780035.1 or CCO4_RS00495

19. Gamma-glutamyl-gamma aminobutyric acid dehydrogenase, NAD, EC 1.2.1.-
   gamma-glutamyl-gamma-butyraldehyde + H2O + NAD+ ⇌ gamma-glutamyl-gamma aminobutyric acid + 2 H+ + NADH  (cytosol)
   Genes: CCO4_RS00495 or WP_002780035.1

20. Glutathionylspermidine synthetase, EC 6.3.1.8
   ATP + Reduced glutathione + Spermidine → ADP + Glutathionylspermidine + H+ + phosphate  (cytosol)
   Genes: WP_002812310.1

21. S-Adenosyl-L-methionine:[myelin-basic-protein]-arginine N-omega methyltransferase
   S-Adenosyl-L-methionine + [Myeline basic protein] L-arginine ⇌ S-Adenosyl-L-homocysteine + H+ + [Myeline basic protein] N(omega)-methyl-L-arginine  (cytosol)
   Genes: WP_002812539.1

22. methylthioadenosine nucleosidase, EC 3.2.2.16
   5-Methylthioadenosine + H2O → 5-Methylthio-D-ribose + Adenine  (cytosol)

23. L-ProlineNADP+ 5-oxidoreductase, EC 1.5.1.2
   NADP+ + L-proline ⇌ 1-Pyrroline-5-carboxylate + 2 H+ + NADPH  (cytosol)
   Genes: WP_002780246.1 or CCO4_RS03230

24. L-ProlineNAD+ 5-Oxidoreductase, EC 1.5.1.2, 1.5.99.8
   NAD+ + L-proline → 1-Pyrroline-5-carboxylate + 2 H+ + NADH  (cytosol)
   Genes: CCO4_RS03230 or WP_002780246.1

25. Proline Dehydrogenase, EC 1.5.-.-, 1.5.99.8
   FAD + L-proline → 1-Pyrroline-5-carboxylate + FADH2 + H+  (cytosol)
   Genes: CCO4_RS07780

26. Proline dehydrogenase (trans-4-Hydroxy-L-proline), EC 1.5.99.8
   trans-4-hydroxy-L-proline + FAD ⇌ L-1-Pyrroline-3-hydroxy-5-carboxylate + FADH2 + H+  (cytosol)
   Genes: CCO4_RS07780

27. Spermidine:putrescine 4-aminobutyltransferase
   Putrescine + Spermidine ⇌ trimethylenediaminium + Homospermidine  (cytosol)
   Genes: WP_002779956.1

Genes: CCO4_RS00655, 887281.3.827_2.peg, WP_002783049.1, CCO4_RS05030, 887281.3.828_7.peg, WP_002781024.1, FOC43_RS08495, CCO4_RS02160, CCO4_RS02155, CCO4_RS01065, CCO4_RS05965, WP_002812383.1, speA, CCO4_RS01280, CCO4_RS04720, CCO4_RS00275, FOC43_RS03865, CCO4_RS01290, CCO4_RS02440, WP_002778622.1, 887281.3.520.peg, WP_002780035.1, CCO4_RS00495, 887281.3.126.peg, WP_002812310.1, WP_002812539.1, WP_002780246.1, CCO4_RS03230, CCO4_RS07780, WP_002779956.1

Subsystem: Arginine and proline metabolism